Pseudomonas_E_qingdaonensis_S5_bc5_testmultiplegenomes (TheMEMOLab/SalmonMicrobialGenomeAtlas_SMGA): Oxidative phosphorylation
Organism: an organism or community that the file does not name
3 reactions and 3 genes.

reaction | equation | compartment | EC | gene rule | PMID
Cytochrome c peroxidase | 2 Ferrocytochrome C + Hydrogen peroxide + 2 H+ → 2 Ferricytochrome c + 2 H2O | cytosol | 1.11.1.5 | Pseudomonas_E_qingdaonensis_S5_bc5__testmultiplegenomes.RAST.CDS.4443 | -
Inorganic Diphosphatase | H2O + Diphosphate → H+ + 2 phosphate | cytosol | 3.6.1.1 | Pseudomonas_E_qingdaonensis_S5_bc5__testmultiplegenomes.RAST.CDS.4425 | -
Inorganic Triphosphatase | H2O + triphosphate(5-) → H+ + phosphate + Diphosphate | cytosol | 3.6.1.25 | Pseudomonas_E_qingdaonensis_S5_bc5__testmultiplegenomes.RAST.CDS.4906 | -

Genes: Pseudomonas_E_qingdaonensis_S5_bc5__testmultiplegenomes.RAST.CDS.4443, Pseudomonas_E_qingdaonensis_S5_bc5__testmultiplegenomes.RAST.CDS.4425, Pseudomonas_E_qingdaonensis_S5_bc5__testmultiplegenomes.RAST.CDS.4906